rosmarinic acid biosynthesis I in Streptococcus danieliae
Subsystem of Streptococcus_danieliae_DSM22233.comb (thh32/MiMiC2), a genome-scale metabolic model of Streptococcus danieliae. It holds 3 reactions and 1 gene.
The model file names no subsystems; reactions are grouped by the subsystem or pathway that their identifiers have in BiGG, VMH, KEGG or MetaCyc, so a group may be only a fragment of its pathway.

1. L-Tryptophan:2-oxoglutarate aminotransferase (rxn00483_c0), EC 2.6.1.1, 2.6.1.57, 2.6.1.27
   2-Oxoglutarate + L-Tryptophan <-> L-Glutamate + Indolepyruvate  (cytosol)
   Genes: NODE_262_length_1457_cov_0.910145_515_1453

2. 5-Hydroxy-L-tryptophan:2-oxoglutarate aminotransferase (rxn01947_c0), EC 2.6.1.1, 2.6.1.57, 2.6.1.27
   2-Oxoglutarate + 5-Hydroxy-L-tryptophan <-> L-Glutamate + 5-Hydroxyindolepyruvate  (cytosol)
   Genes: NODE_262_length_1457_cov_0.910145_515_1453

3. (R)-3-(4-hydroxyphenyl)lactate:NADP+ 2-oxidoreductase (rxn02395_c0), EC 1.1.1.110, 1.1.1.222
   NADP + (R)-3-(4-Hydroxyphenyl)lactate <-> H+ + NADPH + p-hydroxyphenylpyruvate  (cytosol)